A KEGG organism pathway
Organism: Mannheimia haemolytica M42548 (Prokaryotes > Bacteria > other Gammaproteobacteria > Mannheimia)
Genes are placed on KEGG's reference pathway by orthology. The organism may not use every step.

Genes
MHH_c18100: gifsy-1 prophage VmtM [K26973]
MHH_c16600: prophage minor tail protein L gp18 [K26974]
MHH_c18120: minor tail protein L [K26974]
MHH_c16590: putative tail fiber endopeptidase K [K26975]
MHH_c18130: putative endopeptidase K [K26975]
MHH_c16570: tail assembly protein I [K26976]
MHH_c18150: bacteriophage tail assembly protein I [K26976]
MHH_c25780: bacteriophage tail assembly protein I [K26976]

The pathway described above: Virion - Bacteriophage lambda - Mannheimia haemolytica M42548
KEGG pathway mhx03258
Class: Genetic Information Processing > Information processing in viruses
